# Nitrogen metabolism - Pseudomonas sp. NBB
KEGG pathway psnd00910
Organism: Pseudomonas sp. NBB (Prokaryotes > Bacteria > other Gammaproteobacteria > Pseudomonas)
Derived from the reference map by orthology, which does not show that the pathway is active here.
Only part of this genome's gene assignments is listed here.
Class: Metabolism > Energy metabolism

Reactions:
  L-Glutamate <=> Ammonia. L-Glutamate + NADP+ + H2O <=> 2-Oxoglutarate + Ammonia + NADPH + H+ (R00248, EC 1.4.1.13, 1.4.1.4). Catalysed by glutamate dehydrogenase (NADP+): gdhA (NY023_03445); glutamate synthase (NADPH) large chain: gltB (NY023_25770).
  L-Glutamine => L-Glutamate. 2 L-Glutamate + NADP+ <=> L-Glutamine + 2-Oxoglutarate + NADPH + H+ (R00114, EC 1.4.1.13). Catalysed by glutamate synthase (NADPH) large chain: gltB.
